One subsystem of Path2Models BMID000000140958, a genome-scale metabolic model of Staphylothermus hellenicus (strain DSM 12710 / JCM 10830 / BK20S6-10-b1 / P8): 3 reactions and 8 genes.
The model assigns no subsystems; reactions are grouped by the KEGG pathway of their KEGG reaction, so a group may be only a fragment of its pathway. Arrows are two-way because the pipeline did not curate directions.

1. dTDP-6-deoxy-L-talose:NADP+ 4-oxidoreductase, EC 1.1.1.133, 1.1.1.134
   H(+) + dTDP-4-dehydro-6-deoxy-L-mannose(2-) + NADPH ⇌ NADP(+) + dTDP-6-deoxy-beta-L-mannose  (intracellular)
   Genes: rfbD [Shell_0901] or MetaCyc_GC4A_919_MONOMER
   KEGG R02776, R02777

2. dTDP-4-dehydro-6-deoxy-D-glucose 3,5-epimerase, EC 5.1.3.13
   dTDP-4-dehydro-6-deoxy-L-mannose(2-) ⇌ dTDP-4-dehydro-6-deoxy-alpha-D-glucose  (intracellular)
   Genes: rfbC [Shell_0900] or rfbC [Shell_0904] or MetaCyc_GC4A_918_MONOMER or MetaCyc_GC4A_922_MONOMER
   KEGG R06514

3. dTTP:alpha-D-glucose-1-phosphate thymidylyltransferase, EC 2.7.7.24, 2.7.7.33
   H(+) + diphosphate(3-) + dTDP-alpha-D-glucose ⇌ H(+) + dTTP(3-) + alpha-D-glucose 1-phosphate(2-)  (intracellular)
   Genes: SHELL_RS00080 [Shell_0014] or SHELL_RS04400 [Shell_0903] or MetaCyc_GC4A_921_MONOMER
   KEGG R02328

Subsystem: Polyketide sugar unit biosynthesis